A KEGG organism pathway
Organism: Streptococcus pyogenes MGAS10394 (serotype M6) (Prokaryotes > Bacteria > Bacilli > Streptococcus)
Derived from the reference map by orthology, which does not show that the pathway is active here.

[Reaction sequence 1]
(1) D-Fructose 6-phosphate + D-Glyceraldehyde 3-phosphate <=> D-Erythrose 4-phosphate + D-Xylulose 5-phosphate (R01067, EC 2.2.1.1). Catalysed by transketolase: M6_Spy1423.
(2) D-Erythrose 4-phosphate + D-Fructose 6-phosphate <=> Sedoheptulose 7-phosphate + D-Glyceraldehyde 3-phosphate. Sedoheptulose 7-phosphate + D-Glyceraldehyde 3-phosphate <=> D-Erythrose 4-phosphate + D-Fructose 6-phosphate (R08575, EC 2.2.1.2). Catalysed by transaldolase: M6_Spy1669, M6_Spy1424.
(3) Sedoheptulose 7-phosphate + D-Glyceraldehyde 3-phosphate <=> D-Ribose 5-phosphate + D-Xylulose 5-phosphate (R01641, EC 2.2.1.1). Catalysed by transketolase: M6_Spy1423.
(4) D-Xylulose 5-phosphate <=> D-Ribulose 5-phosphate. D-Ribulose 5-phosphate <=> D-Xylulose 5-phosphate (R01529, EC 5.1.3.1). Catalysed by ribulose-phosphate 3-epimerase: M6_Spy0256.
(5) D-Ribulose 5-phosphate <=> D-Ribose 5-phosphate. D-Ribose 5-phosphate <=> D-Ribulose 5-phosphate (R01056, EC 5.3.1.6). Catalysed by ribose 5-phosphate isomerase A: M6_Spy0712.

[Reaction sequence 2 (genes listed for only part of it)]
(1) beta-D-Glucose 6-phosphate => D-Glucono-1,5-lactone 6-phosphate. Reaction R02736 or R10907. No gene is listed for this step.
(2) D-Glucono-1,5-lactone 6-phosphate => 6-Phospho-D-gluconate. Reaction R02035. No gene is listed for this step.
(3) 6-Phospho-D-gluconate => D-Ribulose 5-phosphate. Reaction R01528 or R10221. No gene is listed for this step.
(4) D-Ribulose 5-phosphate <=> D-Xylulose 5-phosphate. Reaction R01529 (M6_Spy0256), as in step 4 of reaction sequence 1.
(5) From the product of step 3: D-Ribulose 5-phosphate <=> D-Ribose 5-phosphate. Reaction R01056 (M6_Spy0712), as in step 5 of reaction sequence 1.
(6) D-Ribose 5-phosphate + D-Xylulose 5-phosphate <=> Sedoheptulose 7-phosphate + D-Glyceraldehyde 3-phosphate. Reaction R01641 (M6_Spy1423), as in step 3 of reaction sequence 1.
(7) Sedoheptulose 7-phosphate + D-Glyceraldehyde 3-phosphate <=> D-Erythrose 4-phosphate + D-Fructose 6-phosphate. Reaction R08575 (M6_Spy1669, M6_Spy1424), as in step 2 of reaction sequence 1.
(8) D-Erythrose 4-phosphate + D-Xylulose 5-phosphate <=> D-Fructose 6-phosphate + D-Glyceraldehyde 3-phosphate. Reaction R01067 (M6_Spy1423), as in step 1 of reaction sequence 1.
(9) D-Fructose 6-phosphate <=> alpha-D-Glucose 6-phosphate. alpha-D-Glucose 6-phosphate <=> D-Fructose 6-phosphate (R13199, EC 5.3.1.9). Catalysed by glucose-6-phosphate isomerase: M6_Spy0219.
(10) alpha-D-Glucose 6-phosphate <=> beta-D-Glucose 6-phosphate (R02739, EC 5.3.1.9). Catalysed by glucose-6-phosphate isomerase: M6_Spy0219.

[Reaction sequence 3 (genes listed for only part of it)]
(1) D-Ribulose 5-phosphate + Formaldehyde <=> D-arabino-Hex-3-ulose 6-phosphate. Reaction R05338. No gene is listed for this step.
(2) D-arabino-Hex-3-ulose 6-phosphate <=> D-Fructose 6-phosphate. Reaction R05339. No gene is listed for this step.
(3) D-Fructose 6-phosphate => D-Fructose 1,6-bisphosphate. ATP + D-Fructose 6-phosphate <=> ADP + D-Fructose 1,6-bisphosphate (R00756, EC 2.7.1.11). Catalysed by 6-phosphofructokinase 1: M6_Spy0976.
(4) D-Fructose 1,6-bisphosphate <=> D-Glyceraldehyde 3-phosphate. D-Fructose 1,6-bisphosphate <=> Glycerone phosphate + D-Glyceraldehyde 3-phosphate (R01068, EC 4.1.2.13). Catalysed by fructose-bisphosphate aldolase, class II: M6_Spy1616.

[Further reactions]
* 2-Dehydro-3-deoxy-6-phospho-D-gluconate <=> D-Glyceraldehyde 3-phosphate + Pyruvate (R05605, EC 4.1.2.14). Catalysed by 2-dehydro-3-deoxyphosphogluconate aldolase / (4S)-4-hydroxy-2-oxoglutarate aldolase: M6_Spy0548.
* D-Ribose 5-phosphate <=> 5-Phospho-alpha-D-ribose 1-diphosphate. ATP + D-Ribose 5-phosphate <=> AMP + 5-Phospho-alpha-D-ribose 1-diphosphate (R01049, EC 2.7.6.1). Catalysed by ribose-phosphate pyrophosphokinase: M6_Spy0018, M6_Spy0843.
* 2-Dehydro-3-deoxy-D-gluconate => 2-Dehydro-3-deoxy-6-phospho-D-gluconate. ATP + 2-Dehydro-3-deoxy-D-gluconate <=> ADP + 2-Dehydro-3-deoxy-6-phospho-D-gluconate (R01541, EC 2.7.1.45). Catalysed by 2-dehydro-3-deoxygluconokinase: M6_Spy0547.
* D-Glyceraldehyde 3-phosphate => 3-Phospho-D-glycerate. D-Glyceraldehyde 3-phosphate + NADP+ + H2O <=> 3-Phospho-D-glycerate + NADPH + H+ (R01058, EC 1.2.1.9). Catalysed by glyceraldehyde-3-phosphate dehydrogenase (NADP+): M6_Spy1093.
* alpha-D-Glucose 6-phosphate <=> beta-D-Fructose 6-phosphate (R02740, EC 5.3.1.9). Catalysed by glucose-6-phosphate isomerase: M6_Spy0219.
* alpha-D-Ribose 1-phosphate <=> D-Ribose 5-phosphate (R01057, EC 5.4.2.2, 5.4.2.7). Catalysed by phosphoglucomutase: M6_Spy0927; phosphopentomutase: M6_Spy0713.
* 2-Deoxy-D-ribose 1-phosphate <=> 2-Deoxy-D-ribose 5-phosphate (R02749, EC 5.4.2.7). Catalysed by phosphopentomutase: M6_Spy0713.
* 2-Deoxy-D-ribose 5-phosphate <=> D-Glyceraldehyde 3-phosphate. 2-Deoxy-D-ribose 5-phosphate <=> D-Glyceraldehyde 3-phosphate + Acetaldehyde (R01066, EC 4.1.2.4). Catalysed by deoxyribose-phosphate aldolase: M6_Spy1597.

This pathway is Pentose phosphate pathway - Streptococcus pyogenes MGAS10394 (serotype M6).
KEGG pathway spa00030
Class: Metabolism > Carbohydrate metabolism

[Modules complete in this genome]
* PRPP biosynthesis, ribose-5P => PRPP (M00005)
* Pentose phosphate pathway, non-oxidative phase, fructose-6P => ribose-5P (M00007)
